A KEGG organism pathway
Organism: Gimesia benthica (Prokaryotes > Bacteria > Planctomycetota > Gimesia) (part 4 of 7)
Genes are placed on KEGG's reference pathway by orthology. The organism may not use every step.

Reaction sequence 52
2) Iminoaspartate <=> Quinolinate. Quinolinate + 2 H2O + Orthophosphate <=> Iminoaspartate + Glycerone phosphate (R04292, EC 2.5.1.72). Catalysed by quinolinate synthase: nadA (F1728_30865).
3) Quinolinate <=> Nicotinate D-ribonucleotide. Nicotinate D-ribonucleotide + Diphosphate + CO2 <=> Quinolinate + 5-Phospho-alpha-D-ribose 1-diphosphate (R03348, EC 2.4.2.19). Catalysed by nicotinate-nucleotide pyrophosphorylase (carboxylating): nadC (F1728_11040).
4) Nicotinate D-ribonucleotide <=> Deamino-NAD+. ATP + Nicotinate D-ribonucleotide <=> Diphosphate + Deamino-NAD+ (R03005, EC 2.7.7.18). Catalysed by nicotinate-nucleotide adenylyltransferase: F1728_22705.
5) Deamino-NAD+ <=> NAD+. ATP + Deamino-NAD+ + Ammonia <=> AMP + Diphosphate + NAD+ (R00189, EC 6.3.1.5). Catalysed by NAD+ synthase: nadE (F1728_21365). Alternatively: ATP + Deamino-NAD+ + L-Glutamine + H2O <=> AMP + Diphosphate + NAD+ + L-Glutamate (R00257, EC 6.3.5.1). Catalysed by NAD+ synthase (glutamine-hydrolysing): F1728_12115, nadE (F1728_21965).

Reaction sequence 53 (genes listed for only part of it)
1) D-Glucose 1-phosphate <=> ADP-glucose. Reaction R00948 (F1728_21265, glgC), as in step 3 of reaction sequence 32.
2) ADP-glucose <=> Amylose. Reaction R02421 (glgA), as in step 4 of reaction sequence 32.
3) Amylose <=> Starch. Reaction R02110 (glgB), as in step 5 of reaction sequence 32.
4) Starch <=> Maltodextrin. Starch + n H2O <=> (n+1) Maltodextrin (R11261, EC 3.2.1.68). Catalysed by isoamylase: F1728_06370, F1728_27615, glgX (F1728_28520).
5) Maltodextrin <=> 1-alpha-D-[(1->4)-alpha-D-Glucosyl](n-1)-alpha-D-glucopyranoside. Reaction R01824. No gene is listed for this step.
6) 1-alpha-D-[(1->4)-alpha-D-Glucosyl](n-1)-alpha-D-glucopyranoside <=> alpha,alpha-Trehalose. 1-alpha-D-[(1->4)-alpha-D-Glucosyl](n-1)-alpha-D-glucopyranoside + H2O <=> alpha,alpha-Trehalose + Maltodextrin (R11256, EC 3.2.1.141). Catalysed by maltooligosyltrehalose trehalohydrolase: treZ (F1728_01685).

Reaction sequence 54 (genes listed for only part of it)
1) UDP <=> dUDP. Reaction R02018 (F1728_10110, F1728_10105), as in step 7 of reaction sequence 8.
2) dUDP <=> dUTP. Reaction R02331 (F1728_08075), as in step 8 of reaction sequence 8.
3) dUTP <=> dUMP. Reaction R02100. No gene is listed for this step.
4) dUMP <=> dTMP. 5,10-Methylenetetrahydrofolate + dUMP + NADPH + H+ <=> Tetrahydrofolate + dTMP + NADP+ (R06613, EC 2.1.1.148). Catalysed by thymidylate synthase (FAD): thyX (F1728_16825).
5) dTMP <=> dTDP. ATP + dTMP <=> ADP + dTDP (R02094, EC 2.7.4.9). Catalysed by dTMP kinase: F1728_15930.
6) dTDP <=> dTTP. ATP + dTDP <=> ADP + dTTP (R02093, EC 2.7.4.6). Catalysed by nucleoside-diphosphate kinase: F1728_08075.

Reaction sequence 55 (genes listed for only part of it)
1) Sulfur-carrier protein <=> Adenylyl-[sulfur-carrier protein]. Reaction R07459. No gene is listed for this step.
2) Adenylyl-[sulfur-carrier protein] <=> Thiocarboxy-[sulfur-carrier protein]. Reaction R07461. No gene is listed for this step.
3) New starting compound: Glycine <=> Iminoglycine. Glycine + Oxygen <=> Iminoglycine + Hydrogen peroxide (R07463, EC 1.4.3.19). Catalysed by glycine oxidase: thiO (F1728_03545), F1728_26115.
4) 1-Deoxy-D-xylulose 5-phosphate + Iminoglycine + Thiocarboxy-[sulfur-carrier protein] <=> 2-[(2R,5Z)-2-Carboxy-4-methylthiazol-5(2H)-ylidene]ethyl phosphate. 1-Deoxy-D-xylulose 5-phosphate + Iminoglycine + Thiocarboxy-[sulfur-carrier protein] <=> 2-[(2R,5Z)-2-Carboxy-4-methylthiazol-5(2H)-ylidene]ethyl phosphate + Sulfur-carrier protein + 2 H2O (R10247, EC 2.8.1.10). Catalysed by thiazole synthase: F1728_13350.
5) 2-[(2R,5Z)-2-Carboxy-4-methylthiazol-5(2H)-ylidene]ethyl phosphate <=> 2-(2-Carboxy-4-methylthiazol-5-yl)ethyl phosphate. Reaction R09977. No gene is listed for this step.
6) New starting compound: Aminoimidazole ribotide <=> 4-Amino-2-methyl-5-(phosphooxymethyl)pyrimidine. Aminoimidazole ribotide + S-Adenosyl-L-methionine <=> 4-Amino-2-methyl-5-(phosphooxymethyl)pyrimidine + 5'-Deoxyadenosine + L-Methionine + Formate + CO (R03472, EC 4.1.99.17). Catalysed by phosphomethylpyrimidine synthase: thiC (F1728_12685).
7) 4-Amino-2-methyl-5-(phosphooxymethyl)pyrimidine <=> 4-Amino-5-hydroxymethyl-2-methylpyrimidine diphosphate. Reaction R04509. No gene is listed for this step.
8) 4-Amino-5-hydroxymethyl-2-methylpyrimidine diphosphate + 2-(2-Carboxy-4-methylthiazol-5-yl)ethyl phosphate <=> Thiamin monophosphate. 4-Amino-5-hydroxymethyl-2-methylpyrimidine diphosphate + 2-(2-Carboxy-4-methylthiazol-5-yl)ethyl phosphate <=> Thiamin monophosphate + Diphosphate + CO2 (R10712, EC 2.5.1.3). Catalysed by thiamine-phosphate pyrophosphorylase: F1728_15065.
9) Thiamin monophosphate <=> Thiamin diphosphate. ATP + Thiamin monophosphate <=> ADP + Thiamin diphosphate (R00617, EC 2.7.4.16). Catalysed by thiamine-monophosphate kinase: thiL (F1728_01230).

Reaction sequence 56 (genes listed for only part of it)
1) D-Glucuronate <=> D-Fructuronate (R01482, EC 5.3.1.12). Catalysed by glucuronate isomerase: F1728_08820.
2) D-Fructuronate <=> D-Mannonate. Reaction R02454. No gene is listed for this step.
3) D-Mannonate <=> 2-Dehydro-3-deoxy-D-gluconate. D-Mannonate <=> 2-Dehydro-3-deoxy-D-gluconate + H2O (R05606, EC 4.2.1.8). Catalysed by mannonate dehydratase: F1728_20735.
4) 2-Dehydro-3-deoxy-D-gluconate <=> 2-Dehydro-3-deoxy-6-phospho-D-gluconate. ATP + 2-Dehydro-3-deoxy-D-gluconate <=> ADP + 2-Dehydro-3-deoxy-6-phospho-D-gluconate (R01541, EC 2.7.1.45). Catalysed by 2-dehydro-3-deoxygluconokinase: F1728_15955.
5) 2-Dehydro-3-deoxy-6-phospho-D-gluconate <=> Pyruvate + D-Glyceraldehyde 3-phosphate. 2-Dehydro-3-deoxy-6-phospho-D-gluconate <=> D-Glyceraldehyde 3-phosphate + Pyruvate (R05605, EC 4.1.2.14). Catalysed by 2-dehydro-3-deoxyphosphogluconate aldolase / (4S)-4-hydroxy-2-oxoglutarate aldolase: F1728_02215.

Reaction sequence 57 (genes listed for only part of it)
1) L-Valine <=> 3-Methyl-2-oxobutanoic acid. Reaction R01214 (ilvE, F1728_25840, F1728_30780), as in step 5 of reaction sequence 3.
2) 3-Methyl-2-oxobutanoic acid <=> 2-Dehydropantoate. 5,10-Methylenetetrahydrofolate + 3-Methyl-2-oxobutanoic acid + H2O <=> Tetrahydrofolate + 2-Dehydropantoate (R01226, EC 2.1.2.11). Catalysed by 3-methyl-2-oxobutanoate hydroxymethyltransferase: panB (F1728_02455).
3) 2-Dehydropantoate <=> (R)-Pantoate. Reaction R02472. No gene is listed for this step.
4) New starting compound: L-Aspartate <=> beta-Alanine. L-Aspartate <=> beta-Alanine + CO2 (R00489, EC 4.1.1.11, 4.1.1.15). Catalysed by aspartate 1-decarboxylase: F1728_03865; glutamate decarboxylase: F1728_16040.
5) (R)-Pantoate + beta-Alanine <=> Pantothenate. ATP + (R)-Pantoate + beta-Alanine <=> AMP + Diphosphate + Pantothenate (R02473, EC 6.3.2.1). Catalysed by pantoate--beta-alanine ligase: F1728_09340.

Reaction sequence 58 (genes listed for only part of it)
1) Acetyl-CoA <=> Malonyl-CoA. ATP + Acetyl-CoA + HCO3- <=> ADP + Orthophosphate + Malonyl-CoA (R00742, EC 6.4.1.2). Catalysed by acetyl-CoA carboxylase, biotin carboxylase subunit: accC (F1728_12385); acetyl-CoA carboxylase carboxyl transferase subunit alpha: F1728_03530; acetyl-CoA carboxylase biotin carboxyl carrier protein: accB (F1728_12390).
2) Malonyl-CoA <=> Malonyl-[acyl-carrier protein]. Malonyl-CoA + Acyl-carrier protein <=> CoA + Malonyl-[acyl-carrier protein] (R01626, EC 2.3.1.39). Catalysed by [acyl-carrier-protein] S-malonyltransferase: fabD (F1728_08585).
3) From the substrate of step 1: Acetyl-CoA <=> Acetyl-[acyl-carrier protein]. Reaction R01624. No gene is listed for this step.
4) Acetyl-[acyl-carrier protein] + Malonyl-[acyl-carrier protein] <=> Acetoacetyl-[acp]. Reaction R04355 (F1728_02010, F1728_08570, fabF, F1728_26940, F1728_30180), as in step 1 of reaction sequence 1.
* Alternative to steps 3-4: Acetyl-CoA + Malonyl-[acyl-carrier protein] <=> Acetoacetyl-[acp]. Acetyl-CoA + Malonyl-[acyl-carrier protein] <=> Acetoacetyl-[acp] + CoA + CO2 (R10707, EC 2.3.1.180). Catalysed by 3-oxoacyl-[acyl-carrier-protein] synthase III: F1728_03995, F1728_16300.

Reaction sequence 59 (genes listed for only part of it)
1) Chorismate <=> 3-[(1-Carboxyvinyl)oxy]benzoate. Chorismate <=> 3-[(1-Carboxyvinyl)oxy]benzoate + H2O (R10666, EC 4.2.1.151). Catalysed by chorismate dehydratase: F1728_11805.
2) 3-[(1-Carboxyvinyl)oxy]benzoate <=> 6-Amino-6-deoxyfutalosine. Reaction R10667. No gene is listed for this step.
3) 6-Amino-6-deoxyfutalosine <=> Futalosine. 6-Amino-6-deoxyfutalosine + H2O <=> Futalosine + Ammonia (R10695, EC 3.5.4.40). Catalysed by aminodeoxyfutalosine deaminase: F1728_11785.
4) Futalosine <=> Dehypoxanthine futalosine. Reaction R08587. No gene is listed for this step.
5) Dehypoxanthine futalosine <=> Cyclic dehypoxanthine futalosine. Dehypoxanthine futalosine + S-Adenosyl-L-methionine <=> Cyclic dehypoxanthine futalosine + 5'-Deoxyadenosine + L-Methionine (R08588, EC 1.21.98.1). Catalysed by cyclic dehypoxanthinyl futalosine synthase: mqnC (F1728_11800).
6) Cyclic dehypoxanthine futalosine <=> 1,4-Dihydroxy-6-naphthoate. Cyclic dehypoxanthine futalosine <=> 1,4-Dihydroxy-6-naphthoate + Glycerone (R08589, EC 4.1.99.29). Catalysed by 5,8-dihydroxy-2-naphthoate synthase: F1728_16890.

Reaction sequence 60
1) Chorismate <=> Prephenate (R01715, EC 5.4.99.5). Catalysed by chorismate mutase: aroH (F1728_08955); chorismate mutase / prephenate dehydratase: pheA (F1728_03915).
2) Prephenate <=> Phenylpyruvate. Prephenate <=> Phenylpyruvate + H2O + CO2 (R01373, EC 4.2.1.51). Catalysed by chorismate mutase / prephenate dehydratase: pheA.
3) Phenylpyruvate <=> L-Phenylalanine. L-Phenylalanine + 2-Oxoglutarate <=> Phenylpyruvate + L-Glutamate (R00694, EC 2.6.1.1, 2.6.1.9). Catalysed by aspartate aminotransferase: F1728_21775, F1728_26440; histidinol-phosphate aminotransferase: hisC.

Reaction sequence 61
1) Dimethylallyl diphosphate + Isopentenyl diphosphate <=> Geranyl diphosphate. Dimethylallyl diphosphate + Isopentenyl diphosphate <=> Diphosphate + Geranyl diphosphate (R01658, EC 2.5.1.1). Catalysed by geranylgeranyl diphosphate synthase, type II: F1728_08310, F1728_21680.
2) Geranyl diphosphate + Isopentenyl diphosphate <=> trans,trans-Farnesyl diphosphate. Geranyl diphosphate + Isopentenyl diphosphate <=> Diphosphate + trans,trans-Farnesyl diphosphate (R02003, EC 2.5.1.10). Catalysed by geranylgeranyl diphosphate synthase, type II: F1728_08310, F1728_21680.
3) trans,trans-Farnesyl diphosphate + Isopentenyl diphosphate <=> Geranylgeranyl diphosphate. trans,trans-Farnesyl diphosphate + Isopentenyl diphosphate <=> Diphosphate + Geranylgeranyl diphosphate (R02061, EC 2.5.1.29). Catalysed by geranylgeranyl diphosphate synthase, type II: F1728_08310, F1728_21680.

Reaction sequence 62 (genes listed for only part of it)
1) D-Ribulose 5-phosphate <=> D-Arabinose 5-phosphate. D-Arabinose 5-phosphate <=> D-Ribulose 5-phosphate (R01530, EC 5.3.1.13). Catalysed by arabinose-5-phosphate isomerase: F1728_13235.
2) D-Arabinose 5-phosphate <=> 3-Deoxy-D-manno-octulosonate 8-phosphate. 3-Deoxy-D-manno-octulosonate 8-phosphate + Orthophosphate <=> Phosphoenolpyruvate + D-Arabinose 5-phosphate + H2O (R03254, EC 2.5.1.55). Catalysed by 2-dehydro-3-deoxyphosphooctonate aldolase (KDO 8-P synthase): kdsA (F1728_20710).
3) 3-Deoxy-D-manno-octulosonate 8-phosphate <=> 3-Deoxy-D-manno-octulosonate. Reaction R03350. No gene is listed for this step.
4) 3-Deoxy-D-manno-octulosonate <=> CMP-3-deoxy-D-manno-octulosonate. CTP + 3-Deoxy-D-manno-octulosonate <=> Diphosphate + CMP-3-deoxy-D-manno-octulosonate (R03351, EC 2.7.7.38). Catalysed by 3-deoxy-manno-octulosonate cytidylyltransferase (CMP-KDO synthetase): kdsB (F1728_28990).

Reaction sequence 63 (genes listed for only part of it)
1) Sedoheptulose 7-phosphate <=> D-glycero-beta-D-manno-Heptose 7-phosphate (R05645, EC 5.3.1.28). Catalysed by D-sedoheptulose 7-phosphate isomerase: F1728_21945.
2) D-glycero-beta-D-manno-Heptose 7-phosphate <=> D-glycero-beta-D-manno-Heptose 1,7-bisphosphate. ATP + D-glycero-beta-D-manno-Heptose 7-phosphate <=> ADP + D-glycero-beta-D-manno-Heptose 1,7-bisphosphate (R05646, EC 2.7.1.167). Catalysed by D-beta-D-heptose 7-phosphate kinase / D-beta-D-heptose 1-phosphate adenosyltransferase: F1728_11020, rfaE2 (F1728_24510).
3) D-glycero-beta-D-manno-Heptose 1,7-bisphosphate <=> D-glycero-beta-D-manno-Heptose 1-phosphate. Reaction R05647. No gene is listed for this step.
4) D-glycero-beta-D-manno-Heptose 1-phosphate <=> ADP-D-glycero-beta-D-manno-heptose. ATP + D-glycero-beta-D-manno-Heptose 1-phosphate <=> Diphosphate + ADP-D-glycero-beta-D-manno-heptose (R05644, EC 2.7.7.70). Catalysed by D-beta-D-heptose 7-phosphate kinase / D-beta-D-heptose 1-phosphate adenosyltransferase: F1728_11020, rfaE2.
5) ADP-D-glycero-beta-D-manno-heptose <=> ADP-L-glycero-beta-D-manno-heptose. Reaction R05176. No gene is listed for this step.

Reaction sequence 64
1) Phosphoenolpyruvate <=> Oxaloacetate. Reaction R00345 (F1728_04970), as in step 3 of reaction sequence 38.
2) Oxaloacetate <=> L-Aspartate. L-Aspartate + 2-Oxoglutarate <=> Oxaloacetate + L-Glutamate (R00355, EC 2.6.1.1). Catalysed by aspartate aminotransferase: F1728_21775, F1728_26440.
3) L-Aspartate <=> Oxaloacetate. Reaction R00355 (F1728_21775, F1728_26440), as in step 2 of reaction sequence 64.
4) Oxaloacetate <=> Phosphoenolpyruvate. ATP + Oxaloacetate <=> ADP + Phosphoenolpyruvate + CO2 (R00341, EC 4.1.1.49). Catalysed by phosphoenolpyruvate carboxykinase (ATP): pckA (F1728_04050).

Reaction sequence 65 (genes listed for only part of it)
1) Pyruvate <=> (R)-2-Methylmalate. Reaction R07399. No gene is listed for this step.
2) (R)-2-Methylmalate <=> 2-Methylmaleate. (R)-2-Methylmalate <=> 2-Methylmaleate + H2O (R03896, EC 4.2.1.35). Catalysed by 3-isopropylmalate/(R)-2-methylmalate dehydratase large subunit: leuC; 3-isopropylmalate/(R)-2-methylmalate dehydratase small subunit: leuD.
3) 2-Methylmaleate <=> D-erythro-3-Methylmalate. 2-Methylmaleate + H2O <=> D-erythro-3-Methylmalate (R03898, EC 4.2.1.35). Catalysed by 3-isopropylmalate/(R)-2-methylmalate dehydratase large subunit: leuC; 3-isopropylmalate/(R)-2-methylmalate dehydratase small subunit: leuD.
4) D-erythro-3-Methylmalate <=> 2-Oxobutanoate. 2-Oxobutanoate + CO2 + NADH + H+ <=> D-erythro-3-Methylmalate + NAD+ (R00994, EC 1.1.1.85). Catalysed by 3-isopropylmalate dehydrogenase: leuB.

Reaction sequence 66 (genes listed for only part of it)
1) D-Galactose <=> alpha-D-Galactose (R10619, EC 5.1.3.3). Catalysed by aldose 1-epimerase: F1728_09750, F1728_12700.
2) alpha-D-Galactose <=> alpha-D-Galactose 1-phosphate. Reaction R01092. No gene is listed for this step.
3) alpha-D-Galactose 1-phosphate + UDP-glucose <=> UDP-alpha-D-galactose + D-Glucose 1-phosphate. UDP-glucose + alpha-D-Galactose 1-phosphate <=> D-Glucose 1-phosphate + UDP-alpha-D-galactose (R00955, EC 2.7.7.12). Catalysed by UDPglucose--hexose-1-phosphate uridylyltransferase: F1728_23180.
4) UDP-alpha-D-galactose <=> UDP-glucose. UDP-glucose <=> UDP-alpha-D-galactose (R00291, EC 5.1.3.2). Catalysed by UDP-glucose 4-epimerase: galE (F1728_00455), F1728_00880, F1728_21195, F1728_23155.

Reaction sequence 67 (genes listed for only part of it)
1) Betaine <=> N,N-Dimethylglycine. Reaction R13016. No gene is listed for this step.
2) N,N-Dimethylglycine <=> Sarcosine. Reaction R01564 or R01565 or R13028. No gene is listed for this step.
3) Sarcosine <=> Glycine. Sarcosine + H2O + Oxygen <=> Glycine + Formaldehyde + Hydrogen peroxide (R00610, EC 1.5.3.1). Catalysed by sarcosine oxidase: solA (F1728_08845).
4) Glycine <=> L-Serine. Reaction R00945 (F1728_03140), as in step 1 of reaction sequence 21.
5) L-Serine <=> Pyruvate. L-Serine <=> Pyruvate + Ammonia (R00220, EC 4.3.1.19). Catalysed by threonine dehydratase: F1728_20270.

Reaction sequence 68 (genes listed for only part of it)
1) Hydroxyproline <=> cis-4-Hydroxy-D-proline (R03296, EC 5.1.1.8). Catalysed by 4-hydroxyproline epimerase: F1728_30300.
2) cis-4-Hydroxy-D-proline <=> 1-Pyrroline-4-hydroxy-2-carboxylate. Reaction R11428. No gene is listed for this step.
3) 1-Pyrroline-4-hydroxy-2-carboxylate <=> 2,5-Dioxopentanoate. 1-Pyrroline-4-hydroxy-2-carboxylate + H2O <=> 2,5-Dioxopentanoate + Ammonia (R02280, EC 3.5.4.22). Catalysed by 1-pyrroline-4-hydroxy-2-carboxylate deaminase: F1728_30305.
4) 2,5-Dioxopentanoate <=> 2-Oxoglutarate. 2,5-Dioxopentanoate + NADP+ + H2O <=> 2-Oxoglutarate + NADPH + H+ (R00264, EC 1.2.1.26, 1.2.1.3). Catalysed by aldehyde dehydrogenase (NAD+): F1728_26480, F1728_30185; 2,5-dioxopentanoate dehydrogenase: F1728_29390.

Reaction sequence 69 (genes listed for only part of it)
1) GMP <=> Guanosine. GMP + H2O <=> Guanosine + Orthophosphate (R01227, EC 3.1.3.5). Catalysed by 5'-nucleotidase: F1728_26005; 5'/3'-nucleotidase: surE (F1728_26370).
2) Guanosine <=> Guanine. Guanosine + Orthophosphate <=> Guanine + alpha-D-Ribose 1-phosphate (R02147, EC 2.4.2.1). Catalysed by purine-nucleoside phosphorylase: F1728_06120.
3) Guanine <=> Xanthine. Reaction R01676. No gene is listed for this step.
4) Xanthine <=> Urate. Xanthine + NAD+ + H2O <=> Urate + NADH + H+ (R02103, EC 1.17.1.4). Catalysed by xanthine dehydrogenase FAD-binding subunit: F1728_08130.

Reaction sequence 70 (genes listed for only part of it)
1) D-Glyceraldehyde 3-phosphate <=> (5-Formylfuran-3-yl)methyl phosphate. (5-Formylfuran-3-yl)methyl phosphate + Orthophosphate + 2 H2O <=> 2 D-Glyceraldehyde 3-phosphate (R10935, EC 4.2.3.153). Catalysed by (5-formylfuran-3-yl)methyl phosphate synthase: F1728_28010.
2) (5-Formylfuran-3-yl)methyl phosphate <=> [5-(Aminomethyl)furan-3-yl]methyl phosphate. Reaction R11038. No gene is listed for this step.
3) [5-(Aminomethyl)furan-3-yl]methyl phosphate <=> [5-(Aminomethyl)furan-3-yl]methyl diphosphate. [5-(Aminomethyl)furan-3-yl]methyl phosphate + ATP <=> [5-(Aminomethyl)furan-3-yl]methyl diphosphate + ADP (R11039, EC 2.7.4.31). Catalysed by 5-(aminomethyl)-3-furanmethanol phosphate kinase: F1728_21730.
4) New starting compound: L-Tyrosine <=> Tyramine. Reaction R00736. No gene is listed for this step.
5) Tyramine <=> gamma-Glutamyltyramine. Reaction R10902. No gene is listed for this step.
6) [5-(Aminomethyl)furan-3-yl]methyl diphosphate + gamma-Glutamyltyramine <=> (4-{4-[2-(gamma-L-Glutamylamino)ethyl]phenoxymethyl}furan-2-yl)methanamine. [5-(Aminomethyl)furan-3-yl]methyl diphosphate + gamma-Glutamyltyramine <=> (4-{4-[2-(gamma-L-Glutamylamino)ethyl]phenoxymethyl}furan-2-yl)methanamine + Diphosphate (R11040, EC 2.5.1.131). Catalysed by (4-(4-[2-(gamma-L-glutamylamino)ethyl]phenoxymethyl)furan-2-yl)methanamine synthase: F1728_22320.

Reaction sequence 71 (genes listed for only part of it)
1) 3-Phospho-D-glycerate <=> 3-Phosphonooxypyruvate. 3-Phospho-D-glycerate + NAD+ <=> 3-Phosphonooxypyruvate + NADH + H+ (R01513, EC 1.1.1.95). Catalysed by D-3-phosphoglycerate dehydrogenase / 2-oxoglutarate reductase: F1728_12150, F1728_23250.
2) 3-Phosphonooxypyruvate <=> O-Phospho-L-serine. O-Phospho-L-serine + 2-Oxoglutarate <=> 3-Phosphonooxypyruvate + L-Glutamate (R04173, EC 2.6.1.52). Catalysed by phosphoserine aminotransferase: serC (F1728_28810).
3) O-Phospho-L-serine <=> L-Serine. Reaction R00582. No gene is listed for this step.

Reaction sequence 72 (genes listed for only part of it)
1) L-Methionine <=> S-Adenosyl-L-methionine. Orthophosphate + Diphosphate + S-Adenosyl-L-methionine <=> ATP + L-Methionine + H2O (R00177, EC 2.5.1.6). Catalysed by S-adenosylmethionine synthetase: F1728_04005, F1728_26525.
2) S-Adenosyl-L-methionine <=> S-Adenosyl-L-homocysteine. Reaction R04858. No gene is listed for this step.
3) S-Adenosyl-L-homocysteine <=> L-Homocysteine. S-Adenosyl-L-homocysteine + H2O <=> Adenosine + L-Homocysteine (R00192, EC 3.13.2.1). Catalysed by adenosylhomocysteinase: F1728_14110.
4) L-Serine + L-Homocysteine <=> L-Cystathionine. Reaction R01290. No gene is listed for this step.

Reaction sequence 73 (genes listed for only part of it)
1) L-Arginine <=> Agmatine. Reaction R00566. No gene is listed for this step.
2) Agmatine <=> Putrescine. Reaction R01157. No gene is listed for this step.
3) New starting compound: S-Adenosyl-L-methionine <=> S-Adenosylmethioninamine. S-Adenosyl-L-methionine + H+ <=> S-Adenosylmethioninamine + CO2 (R00178, EC 4.1.1.50). Catalysed by S-adenosylmethionine decarboxylase: F1728_00660.
4) S-Adenosylmethioninamine + Putrescine <=> Spermidine. S-Adenosylmethioninamine + Putrescine <=> 5'-Methylthioadenosine + Spermidine (R01920, EC 2.5.1.16). Catalysed by spermidine synthase: F1728_07615, F1728_24890.

Reaction sequence 74 (genes listed for only part of it)
1) Nitrate <=> Nitrite. Reaction R00798 or R09497 or R03071. No gene is listed for this step.
2) Nitrite <=> Ammonia. Ammonia + 3 NAD+ + 2 H2O <=> Nitrite + 3 NADH + 3 H+ (R00787, EC 1.7.1.15). Catalysed by nitrite reductase (NADH) large subunit: nirD (F1728_30875). Alternatively: Ammonia + 2 H2O + 6 Ferricytochrome c <=> Nitrite + 6 Ferrocytochrome c + 6 H+ (R05712, EC 1.7.2.2). Catalysed by nitrite reductase (cytochrome c-552): F1728_18475; cytochrome c nitrite reductase small subunit: nrfH (F1728_18480).

Reaction sequence 75
1) Starch <=> D-Glucose 1-phosphate. Starch + Orthophosphate <=> Amylose + D-Glucose 1-phosphate (R02111, EC 2.4.1.1). Catalysed by glycogen phosphorylase: F1728_09825; 4-alpha-glucanotransferase: malQ (F1728_20035); 4-alpha-glucanotransferase: F1728_23185.
2) D-Glucose 1-phosphate <=> D-Glucose 6-phosphate (R08639, EC 5.4.2.2). Catalysed by phosphoglucomutase: F1728_10320.

Reaction sequence 76 (genes listed for only part of it)
1) Lycopene <=> gamma-Carotene. Reaction R05341. No gene is listed for this step.
2) gamma-Carotene <=> beta-Carotene. Reaction R03824. No gene is listed for this step.
3) beta-Carotene => beta-Cryptoxanthin. beta-Carotene + 2 Reduced ferredoxin + H+ + Oxygen <=> beta-Cryptoxanthin + 2 Oxidized ferredoxin + H2O (R07558, EC 1.14.13.-). Catalysed by beta-carotene hydroxylase: F1728_12365.
4) beta-Cryptoxanthin => Zeaxanthin. beta-Cryptoxanthin + 2 Reduced ferredoxin + H+ + Oxygen <=> Zeaxanthin + 2 Oxidized ferredoxin + H2O (R07559, EC 1.14.13.-). Catalysed by beta-carotene hydroxylase: F1728_12365.

Further reactions
* 3-Oxohexanoyl-CoA <=> Butanoyl-CoA + Acetyl-CoA. Acetyl-CoA + Butanoyl-CoA <=> CoA + 3-Oxohexanoyl-CoA (R01177, EC 2.3.1.9). Catalysed by acetyl-CoA C-acetyltransferase: F1728_28130.
* Acetoacetyl-CoA <=> Acetyl-CoA. 2 Acetyl-CoA <=> CoA + Acetoacetyl-CoA (R00238, EC 2.3.1.9). Catalysed by acetyl-CoA C-acetyltransferase: F1728_28130.
* Propenoyl-CoA <=> Propanoyl-CoA. Propanoyl-CoA + NADP+ <=> Propenoyl-CoA + NADPH + H+ (R00919, EC 1.3.1.-). Catalysed by acrylyl-CoA reductase (NADPH): F1728_11395.
* Dolichyl phosphate <=> Dolichyl beta-D-glucosyl phosphate. UDP-glucose + Dolichyl phosphate <=> UDP + Dolichyl beta-D-glucosyl phosphate (R01005, EC 2.4.1.117). Catalysed by dolichyl-phosphate beta-glucosyltransferase: F1728_22805.
* 2-Oxoglutarate <=> L-Glutamate. L-Glutamate + NADP+ + H2O <=> 2-Oxoglutarate + Ammonia + NADPH + H+ (R00248, EC 1.4.1.13, 1.4.1.3, 1.4.1.4). Catalysed by glutamate dehydrogenase (NAD(P)+): F1728_06765, F1728_08295; glutamate dehydrogenase (NADP+): F1728_19575, F1728_27505; glutamate synthase (NADPH) large chain: gltB (F1728_09945); glutamate synthase (NADPH) small chain: F1728_09940.
* D-Erythrose 4-phosphate + Glycerone phosphate <=> Sedoheptulose 1,7-bisphosphate. Sedoheptulose 1,7-bisphosphate <=> Glycerone phosphate + D-Erythrose 4-phosphate (R01829, EC 4.1.2.13). Catalysed by fructose-bisphosphate aldolase, class I: F1728_23590; fructose-bisphosphate aldolase, class II: fbaA; fructose-bisphosphate aldolase, class I: F1728_15280.
* 5'-Methylthioadenosine <=> 5-Methylthio-D-ribose. 5'-Methylthioadenosine + H2O <=> Adenine + 5-Methylthio-D-ribose (R01401, EC 3.2.2.9). Catalysed by adenosylhomocysteine nucleosidase: F1728_28815.
* 5-Methylthio-D-ribose <=> S-Methyl-5-thio-D-ribose 1-phosphate. ATP + 5-Methylthio-D-ribose <=> ADP + S-Methyl-5-thio-D-ribose 1-phosphate (R04143, EC 2.7.1.100). Catalysed by 5-methylthioribose kinase: F1728_29140.
* S-Methyl-5-thio-D-ribose 1-phosphate <=> S-Methyl-5-thio-D-ribulose 1-phosphate (R04420, EC 5.3.1.23). Catalysed by methylthioribose-1-phosphate isomerase: mtnA (F1728_09800).
* Geranylgeranyl diphosphate <=> Prephytoene diphosphate. 2 Geranylgeranyl diphosphate <=> Diphosphate + Prephytoene diphosphate (R02065, EC 2.5.1.32). Catalysed by 15-cis-phytoene synthase: F1728_09715.
* Prephytoene diphosphate <=> 15-cis-Phytoene. Prephytoene diphosphate <=> Diphosphate + 15-cis-Phytoene (R04218, EC 2.5.1.32). Catalysed by 15-cis-phytoene synthase: F1728_09715.
* trans-Anhydromevalonate 5-phosphate <=> Isopentenyl phosphate. trans-Anhydromevalonate 5-phosphate <=> Isopentenyl phosphate + CO2 (R12895, EC 4.1.1.126). Catalysed by flavin prenyltransferase: F1728_09495.
* Dolichyl phosphate D-mannose + [Protein]-L-serine <=> (Man)1 (Ser/Thr)1. Dolichyl phosphate D-mannose + [Protein]-L-serine <=> Dolichyl phosphate + G13027 (R07620, EC 2.4.1.109). Catalysed by dolichyl-phosphate-mannose-protein mannosyltransferase: F1728_17800.
* (S)-2-Hydroxyglutarate <=> 2-Oxoglutarate. (S)-2-Hydroxyglutarate + Quinone <=> 2-Oxoglutarate + Hydroquinone (R12217, EC 1.1.5.13). Catalysed by (S)-2-hydroxyglutarate dehydrogenase: lhgO (F1728_23460).
* (1R,6R)-6-Hydroxy-2-succinylcyclohexa-2,4-diene-1-carboxylate <=> 2-Succinylbenzoate. 2-Succinylbenzoate + H2O <=> (1R,6R)-6-Hydroxy-2-succinylcyclohexa-2,4-diene-1-carboxylate (R04031, EC 4.2.1.113). Catalysed by o-succinylbenzoate synthase: menC (F1728_02850).
* L-2-Aminoadipate 6-semialdehyde <=> L-2-Aminoadipate (R13037). Catalysed by L-aminoadipate-semialdehyde dehydrogenase: F1728_07135.
* L-2-Aminoadipate <=> 2-Oxoadipate. L-2-Aminoadipate + 2-Oxoglutarate <=> 2-Oxoadipate + L-Glutamate (R01939, EC 2.6.1.39). Catalysed by 2-aminoadipate transaminase: F1728_15570.
* 2-Phosphoglycolate <=> Glycolate. 2-Phosphoglycolate + H2O <=> Glycolate + Orthophosphate (R01334, EC 3.1.3.18). Catalysed by phosphoglycolate phosphatase: F1728_12230.
* Glycolate + Oxygen <=> Glyoxylate + Hydrogen peroxide (R00475, EC 1.1.3.15). Catalysed by glycolate dehydrogenase FAD-linked subunit: F1728_02790; glycolate dehydrogenase FAD-binding subunit: F1728_02795; glycolate dehydrogenase iron-sulfur subunit: F1728_02800.
* Glyoxylate + L-Glutamate <=> 2-Oxoglutarate + Glycine. Glycine + 2-Oxoglutarate <=> Glyoxylate + L-Glutamate (R00372, EC 2.6.1.44, 2.6.1.-). Catalysed by alanine-glyoxylate transaminase / serine-glyoxylate transaminase / serine-pyruvate transaminase: F1728_20835; 2-aminoadipate transaminase: F1728_15570.
* Glyoxylate <=> Glycine. L-Alanine + Glyoxylate <=> Pyruvate + Glycine (R00369, EC 2.6.1.44, 2.6.1.-). Catalysed by alanine-glyoxylate transaminase / serine-glyoxylate transaminase / serine-pyruvate transaminase: F1728_20835; 2-aminoadipate transaminase: F1728_15570.
* D-Ribulose 1-phosphate <=> Glycerone phosphate. D-Ribulose 1-phosphate <=> Glycerone phosphate + Glycolaldehyde (R12696, EC 4.1.2.17). Catalysed by L-fuculose-phosphate aldolase: F1728_18245.
* Demethylmenaquinol <=> Menaquinol. Demethylmenaquinol + S-Adenosyl-L-methionine <=> Menaquinol + S-Adenosyl-L-homocysteine (R09736, EC 2.1.1.163). Catalysed by demethylmenaquinone methyltransferase / 2-methoxy-6-polyprenyl-1,4-benzoquinol methylase: ubiE (F1728_09500).
* 4-Hydroxybenzoate + all-trans-Polyprenyl diphosphate <=> 4-Hydroxy-3-polyprenylbenzoate. all-trans-Polyprenyl diphosphate + 4-Hydroxybenzoate <=> 4-Hydroxy-3-polyprenylbenzoate + Diphosphate (R05000, EC 2.5.1.39). Catalysed by 4-hydroxybenzoate polyprenyltransferase: F1728_18135.
* 4-Hydroxy-3-polyprenylbenzoate <=> 2-Polyprenylphenol. 2-Polyprenylphenol + CO2 <=> 4-Hydroxy-3-polyprenylbenzoate (R04985, EC 4.1.1.98). Catalysed by 4-hydroxy-3-polyprenylbenzoate decarboxylase: F1728_09505, F1728_09690; flavin prenyltransferase: F1728_09495.
* 2-Methoxy-6-all-trans-polyprenyl-1,4-benzoquinol <=> 5-Methoxy-2-methyl-3-(all-trans-polyprenyl)benzene-1,4-diol. S-Adenosyl-L-methionine + 2-Methoxy-6-all-trans-polyprenyl-1,4-benzoquinol <=> S-Adenosyl-L-homocysteine + 5-Methoxy-2-methyl-3-(all-trans-polyprenyl)benzene-1,4-diol (R09737, EC 2.1.1.201). Catalysed by demethylmenaquinone methyltransferase / 2-methoxy-6-polyprenyl-1,4-benzoquinol methylase: ubiE.
* Xylitol <=> D-Xylulose. Xylitol + NAD+ <=> D-Xylulose + NADH + H+ (R01896, EC 1.1.1.14). Catalysed by L-iditol 2-dehydrogenase: F1728_15905.
* D-Xylulose <=> D-Xylulose 5-phosphate. ATP + D-Xylulose <=> ADP + D-Xylulose 5-phosphate (R01639, EC 2.7.1.17). Catalysed by xylulokinase: xylB (F1728_20285).

This pathway is Metabolic pathways - Gimesia benthica.
KEGG pathway gim01100
